Path2Models BMID000000141391: Aminoacyl-tRNA biosynthesis
Organism: Rhodobacter capsulatus (strain ATCC BAA-309 / NBRC 16581 / SB1003)
26 reactions and 51 genes.
The model assigns no subsystems; reactions are grouped by the KEGG pathway of their KEGG reaction, so a group may be only a fragment of its pathway. Arrows are two-way because the pipeline did not curate directions.

- (6S)-5,6,7,8-tetrahydrofolate + N-formylmethionyl-tRNA(fMet) ⇌ 10-formyltetrahydrofolate(2-) + Met-tRNA(Met) in the intracellular. 10-Formyltetrahydrofolate:L-methionyl-tRNA N-formyltransferase (EC 2.1.2.9), encoded by fmt. KEGG R03940.
- H(+) + diphosphate(3-) + AMP + Met-tRNA(Met) ⇌ ATP + L-methionine zwitterion + tRNA(Met) in the intracellular. L-Methionine:tRNAMet ligase (AMP-forming) (EC 6.1.1.10), encoded by metG or MetaCyc_GJIY_568_MONOMER. KEGG R03659.
- H(+) + ATP + L-cysteine zwitterion + tRNA(Cys) ⇌ diphosphate(3-) + AMP + L-cysteinyl-tRNA(Cys) in the intracellular. L-Cysteine:tRNA(Cys) ligase (AMP-forming) (EC 6.1.1.16), encoded by cysS or MetaCyc_GJIY_1780_MONOMER. KEGG R03650.
- ATP + L-glutamate + tRNA(Glu) ⇌ diphosphate(3-) + AMP + L-glutamyl-tRNA(Glu) in the intracellular. L-glutamate:tRNA(Glu) ligase (AMP-forming) (EC 6.1.1.17, 6.1.1.24), encoded by gltX or gltX or MetaCyc_GJIY_1161_MONOMER or MetaCyc_GJIY_2392_MONOMER. KEGG R05578.
- H2O + ATP + L-glutamine zwitterion + L-glutamyl-tRNA(Glu) ⇌ 2 H(+) + ADP + L-glutamate + Gln-tRNA(Gln) + phosphate in the intracellular. Glu-tRNA(Gln):L-glutamine amido-ligase(ADP-forming) (EC 6.3.5.7), encoded by gatB or gatA or gatC or RCAP_RS16455 or MetaCyc_GJIY_854_MONOMER or MetaCyc_GJIY_2791_MONOMER or MetaCyc_GJIY_2792_MONOMER. KEGG R03905.
- H(+) + diphosphate(3-) + AMP + Gln-tRNA(Gln) ⇌ ATP + L-glutamine zwitterion + tRNA(Gln) in the intracellular. L-Glutamine:tRNA(Gln) ligase (AMP-forming) (EC 6.1.1.18), no gene assigned. KEGG R03652.
- H2O + ATP + L-glutamine zwitterion + L-aspartyl-tRNA(Asn) ⇌ 2 H(+) + ADP + L-glutamate + Asn-tRNA(Asn) + phosphate in the intracellular. Asp-tRNA(Asn):L-glutamine amido-ligase (ADP-forming) (EC 6.3.5.6), encoded by gatB or gatA or gatC or RCAP_RS16455. KEGG R04212.
- H(+) + diphosphate(3-) + AMP + Asn-tRNA(Asn) ⇌ L-asparagine zwitterion + ATP + tRNA(Asn) in the intracellular. L-Asparagine:tRNA(Asn) ligase (AMP-forming) (EC 6.1.1.22), no gene assigned. KEGG R03648.
- H(+) + ATP + tRNA(Gln) + L-glutamate ⇌ diphosphate(3-) + AMP + L-glutamyl-tRNA(Glu) in the intracellular. L-Glutamate:tRNA(Gln) ligase (AMP-forming) (EC 6.1.1.24), encoded by MetaCyc_GJIY_2392_MONOMER. KEGG R03651.
- H(+) + diphosphate(3-) + AMP + L-isoleucyl-tRNA(Ile) ⇌ L-isoleucine zwitterion + ATP + tRNA(Ile) in the intracellular. L-Isoleucine:tRNA(Ile) ligase (AMP-forming) (EC 6.1.1.5), encoded by ileS or MetaCyc_GJIY_3248_MONOMER. KEGG R03656.
- H(+) + diphosphate(3-) + AMP + L-histidyl-tRNA(His) ⇌ L-histidine zwitterion + ATP + tRNA(His) in the intracellular. L-Histidine:tRNA(His) ligase (AMP-forming) (EC 6.1.1.21), encoded by hisS or MetaCyc_GJIY_808_MONOMER. KEGG R03655.
- H(+) + diphosphate(3-) + AMP + L-phenylalanyl-tRNA(Phe) ⇌ ATP + tRNA(Phe) + L-phenylalanine in the intracellular. L-Phenylalanine:tRNA(Ala) ligase (AMP-forming) (EC 6.1.1.20), encoded by pheT or pheS or MetaCyc_GJIY_3195_MONOMER or MetaCyc_GJIY_3197_MONOMER. KEGG R03660.
- 2 H(+) + diphosphate(3-) + AMP + Arg-tRNA(Arg) ⇌ ATP + L-argininium(1+) + tRNA(Arg) in the intracellular. L-Arginine:tRNA(Arg) ligase (AMP-forming) (EC 6.1.1.19), encoded by argS or MetaCyc_GJIY_867_MONOMER. KEGG R03646.
- H(+) + diphosphate(3-) + AMP + glycyl-tRNA(Gly) ⇌ glycine + ATP + tRNA(Gly) in the intracellular. glycine:tRNA(Gly) ligase (AMP-forming) (EC 6.1.1.14), encoded by RCAP_RS06020 or glyS or MetaCyc_GJIY_1226_MONOMER or MetaCyc_GJIY_1228_MONOMER. KEGG R03654.
- ATP + L-aspartate(1-) + tRNA(Asp) ⇌ diphosphate(3-) + AMP + L-aspartyl-tRNA(Asn) in the intracellular. L-Aspartate:tRNA(Asp) ligase (AMP-forming) (EC 6.1.1.12, 6.1.1.23), encoded by aspS or MetaCyc_GJIY_543_MONOMER. KEGG R05577.
- H(+) + diphosphate(3-) + AMP + L-seryl-tRNA(Ser) ⇌ ATP + L-serine + tRNA(Ser) in the intracellular. L-Serine:tRNA(Ser) ligase (AMP-forming) (EC 6.1.1.11), encoded by serS or MetaCyc_GJIY_1474_MONOMER. KEGG R03662.
- H(+) + ATP + L-serine + tRNA(Sec) ⇌ diphosphate(3-) + AMP + L-seryl-tRNA(Sec) in the intracellular. L-serine:tRNASec ligase (AMP-forming) (EC 6.1.1.11), encoded by serS or MetaCyc_GJIY_1474_MONOMER. KEGG R08218.
- H(+) + diphosphate(3-) + AMP + L-valyl-tRNA(Val) ⇌ L-valine zwitterion + ATP + tRNA(Val) in the intracellular. L-Valine:tRNAVal ligase (AMP-forming) (EC 6.1.1.9), encoded by RCAP_RS02515 or MetaCyc_GJIY_507_MONOMER. KEGG R03665.
- H(+) + diphosphate(3-) + AMP + Ala-tRNA(Ala) ⇌ ATP + L-alanine zwitterion + tRNA(Ala) in the intracellular. L-Alanine:tRNA(Ala) ligase (AMP-forming) (EC 6.1.1.7), encoded by alaS or MetaCyc_GJIY_1777_MONOMER. KEGG R03038.
- H(+) + ATP + L-lysinium(1+) + MNXM95609 ⇌ diphosphate(3-) + AMP + L-lysyl-tRNA(Lys) in the intracellular. L-Lysine:tRNALys ligase (AMP-forming) (EC 6.1.1.6), encoded by RCAP_RS12995 or epmA or MetaCyc_GJIY_2660_MONOMER or MetaCyc_GJIY_2708_MONOMER. KEGG R03658.
- H(+) + diphosphate(3-) + AMP + Leu-tRNA(Leu) ⇌ L-leucine zwitterion + ATP + tRNA(Leu) in the intracellular. L-Leucine:tRNA(Leu) ligase (AMP-forming) (EC 6.1.1.4), encoded by leuS or MetaCyc_GJIY_266_MONOMER. KEGG R03657.
- H(+) + diphosphate(3-) + AMP + L-threonyl-tRNA(Thr) ⇌ L-threonine zwitterion + ATP + tRNA(Thr) in the intracellular. L-Threonine:tRNA(Thr) ligase (AMP-forming) (EC 6.1.1.3), encoded by thrS or MetaCyc_GJIY_2490_MONOMER. KEGG R03663.
- H(+) + diphosphate(3-) + AMP + L-tryptophyl-tRNA(Trp) ⇌ ATP + tRNA(Trp) + L-tryptophan zwitterion in the intracellular. L-Tryptophan -tRNA(Trp) ligase (AMP-forming) (EC 6.1.1.2), encoded by trpS or MetaCyc_GJIY_480_MONOMER. KEGG R03664.
- H(+) + diphosphate(3-) + AMP + L-tyrosyl-tRNA(Tyr) ⇌ ATP + L-tyrosine zwitterion + tRNA(Tyr) in the intracellular. L-Tyrosine:tRNA(Tyr) ligase (AMP-forming) (EC 6.1.1.1), encoded by tyrS or MetaCyc_GJIY_1736_MONOMER. KEGG R02918.
- H(+) + diphosphate(3-) + AMP + L-prolyl-tRNA(Pro) ⇌ L-proline + ATP + tRNA(Pro) in the intracellular. L-proline:tRNA(Pro) ligase (AMP-forming) (EC 6.1.1.15), encoded by proS or MetaCyc_GJIY_2493_MONOMER. KEGG R03661.
- H(+) + phosphate + L-selenocysteinyl-tRNA(Sec) ⇌ selenophosphate + L-seryl-tRNA(Sec) in the intracellular. selenophosphate:L-seryl-tRNASec selenium transferase (EC 2.9.1.1), no gene assigned. KEGG R08219.